Latilactobacillus_curvatus_ELA204029_testmultiplegenomes (TheMEMOLab/SalmonMicrobialGenomeAtlas_SMGA): Transport
Organism: Latilactobacillus curvatus
118 reactions and 96 genes.
The model file names no subsystems; reactions are grouped by the subsystem or pathway that their identifiers have in BiGG, VMH, KEGG or MetaCyc, so a group may be only a fragment of its pathway.

- Trehalose [extracellular space] + Phosphoenolpyruvate [cytosol] <-> Pyruvate [cytosol] + Alpha,alpha'-Trehalose 6-phosphate [cytosol]. trehalose transport via PEP Pyr PTS, encoded by Latilactobacillus_curvatus_ELA204029__testmultiplegenomes.RAST.CDS.660 or Latilactobacillus_curvatus_ELA204029__testmultiplegenomes.RAST.CDS.660 or Latilactobacillus_curvatus_ELA204029__testmultiplegenomes.RAST.CDS.660 or Latilactobacillus_curvatus_ELA204029__testmultiplegenomes.RAST.CDS.1110.
- N-Acetyl-D-glucosamine [extracellular space] + Phosphoenolpyruvate [cytosol] <-> Pyruvate [cytosol] + N-Acetyl-D-glucosamine 6-phosphate [cytosol]. N Acetyl D glucosamine transport via PEP Pyr PTS, encoded by Latilactobacillus_curvatus_ELA204029__testmultiplegenomes.RAST.CDS.1110 and Latilactobacillus_curvatus_ELA204029__testmultiplegenomes.RAST.CDS.658.
- Arbutin [extracellular space] + Phosphoenolpyruvate [cytosol] <-> Pyruvate [cytosol] + Arbutin 6-phosphate [cytosol]. arbutin transport via PEP Pyr PTS, encoded by Latilactobacillus_curvatus_ELA204029__testmultiplegenomes.RAST.CDS.1110.
- Cellobiose [extracellular space] + Phosphoenolpyruvate [cytosol] <-> Pyruvate [cytosol] + 6-Phospho-beta-D-glucosyl-(1,4)-D-glucose [cytosol]. cellobiose transport via PEP Pyr PTS, encoded by Latilactobacillus_curvatus_ELA204029__testmultiplegenomes.RAST.CDS.260 or Latilactobacillus_curvatus_ELA204029__testmultiplegenomes.RAST.CDS.246 or (Latilactobacillus_curvatus_ELA204029__testmultiplegenomes.RAST.CDS.908 or Latilactobacillus_curvatus_ELA204029__testmultiplegenomes.RAST.CDS.1285 or Latilactobacillus_curvatus_ELA204029__testmultiplegenomes.RAST.CDS.373 or Latilactobacillus_curvatus_ELA204029__testmultiplegenomes.RAST.CDS.1103 or Latilactobacillus_curvatus_ELA204029__testmultiplegenomes.RAST.CDS.1104 or Latilactobacillus_curvatus_ELA204029__testmultiplegenomes.RAST.CDS.245) or Latilactobacillus_curvatus_ELA204029__testmultiplegenomes.RAST.CDS.1797.
- D-Fructose [extracellular space] + Phosphoenolpyruvate [cytosol] <-> Pyruvate [cytosol] + D-Fructose 1-phosphate [cytosol]. D fructose transport via PEP Pyr PTS, encoded by Latilactobacillus_curvatus_ELA204029__testmultiplegenomes.RAST.CDS.1733 or Latilactobacillus_curvatus_ELA204029__testmultiplegenomes.RAST.CDS.1110 or Latilactobacillus_curvatus_ELA204029__testmultiplegenomes.RAST.CDS.1733 or Latilactobacillus_curvatus_ELA204029__testmultiplegenomes.RAST.CDS.1733.
- Galactitol [extracellular space] + Phosphoenolpyruvate [cytosol] <-> Pyruvate [cytosol] + Galactitol 1-phosphate [cytosol]. Galactitol transport via PEP Pyr PTS, encoded by Latilactobacillus_curvatus_ELA204029__testmultiplegenomes.RAST.CDS.1110.
- D-Glucosamine [extracellular space] + Phosphoenolpyruvate [cytosol] <-> Pyruvate [cytosol] + D-Glucosamine 6-phosphate [cytosol]. D glucosamine transport via PEP Pyr PTS, encoded by Latilactobacillus_curvatus_ELA204029__testmultiplegenomes.RAST.CDS.1110.
- Maltose [extracellular space] + Phosphoenolpyruvate [cytosol] <-> Pyruvate [cytosol] + Maltose 6'-phosphate [cytosol]. maltose transport via PEP Pyr PTS, encoded by Latilactobacillus_curvatus_ELA204029__testmultiplegenomes.RAST.CDS.1110.
- D-Mannose [extracellular space] + Phosphoenolpyruvate [cytosol] <-> Pyruvate [cytosol] + D-Mannose 6-phosphate [cytosol]. D mannose transport via PEP Pyr PTS, encoded by (Latilactobacillus_curvatus_ELA204029__testmultiplegenomes.RAST.CDS.1599 or Latilactobacillus_curvatus_ELA204029__testmultiplegenomes.RAST.CDS.1200) or (Latilactobacillus_curvatus_ELA204029__testmultiplegenomes.RAST.CDS.411 and Latilactobacillus_curvatus_ELA204029__testmultiplegenomes.RAST.CDS.1110) or (Latilactobacillus_curvatus_ELA204029__testmultiplegenomes.RAST.CDS.1197 or Latilactobacillus_curvatus_ELA204029__testmultiplegenomes.RAST.CDS.411) or Latilactobacillus_curvatus_ELA204029__testmultiplegenomes.RAST.CDS.1601 or (Latilactobacillus_curvatus_ELA204029__testmultiplegenomes.RAST.CDS.1601 or Latilactobacillus_curvatus_ELA204029__testmultiplegenomes.RAST.CDS.1202) or (Latilactobacillus_curvatus_ELA204029__testmultiplegenomes.RAST.CDS.411 or Latilactobacillus_curvatus_ELA204029__testmultiplegenomes.RAST.CDS.1600 or Latilactobacillus_curvatus_ELA204029__testmultiplegenomes.RAST.CDS.1201).
- D-Mannitol [extracellular space] + Phosphoenolpyruvate [cytosol] <-> Pyruvate [cytosol] + D-Mannitol 1-phosphate [cytosol]. mannitol transport via PEP Pyr PTS, encoded by Latilactobacillus_curvatus_ELA204029__testmultiplegenomes.RAST.CDS.1110.
- Salicin [extracellular space] + Phosphoenolpyruvate [cytosol] <-> Pyruvate [cytosol] + salc6p [cytosol]. salicin transport via PEP Pyr PTS, encoded by Latilactobacillus_curvatus_ELA204029__testmultiplegenomes.RAST.CDS.1110.
- Sucrose [extracellular space] + Phosphoenolpyruvate [cytosol] <-> Pyruvate [cytosol] + Sucrose 6-phosphate [cytosol]. sucrose transport via PEP Pyr PTS, encoded by Latilactobacillus_curvatus_ELA204029__testmultiplegenomes.RAST.CDS.1844 or Latilactobacillus_curvatus_ELA204029__testmultiplegenomes.RAST.CDS.1844 or Latilactobacillus_curvatus_ELA204029__testmultiplegenomes.RAST.CDS.1110 or Latilactobacillus_curvatus_ELA204029__testmultiplegenomes.RAST.CDS.1844.
- N-Acetylmuramate [extracellular space] + Phosphoenolpyruvate [cytosol] <-> Pyruvate [cytosol] + N-acetylmuramate 6-phosphate [cytosol]. N acetylmuramate transport via PEP Pyr PTS periplasm, encoded by Latilactobacillus_curvatus_ELA204029__testmultiplegenomes.RAST.CDS.1173 or Latilactobacillus_curvatus_ELA204029__testmultiplegenomes.RAST.CDS.1173.
- D-Sorbitol [extracellular space] + Phosphoenolpyruvate [cytosol] <-> Pyruvate [cytosol] + D-Sorbitol 6-phosphate [cytosol]. D sorbitol transport via PEP Pyr PTS periplasm, encoded by Latilactobacillus_curvatus_ELA204029__testmultiplegenomes.RAST.CDS.1110.
- Lactose [extracellular space] + Phosphoenolpyruvate [cytosol] <-> Pyruvate [cytosol] + Lactose-6-phosphate [cytosol]. Lactose transport via PEP Pyr PTS, encoded by Latilactobacillus_curvatus_ELA204029__testmultiplegenomes.RAST.CDS.1675 or Latilactobacillus_curvatus_ELA204029__testmultiplegenomes.RAST.CDS.1675 or Latilactobacillus_curvatus_ELA204029__testmultiplegenomes.RAST.CDS.1673.
- D-Galactose [extracellular space] + Phosphoenolpyruvate [cytosol] <-> Pyruvate [cytosol] + D-Galactose 6-phosphate [cytosol]. rxn11342, encoded by Latilactobacillus_curvatus_ELA204029__testmultiplegenomes.RAST.CDS.554 or Latilactobacillus_curvatus_ELA204029__testmultiplegenomes.RAST.CDS.555 or Latilactobacillus_curvatus_ELA204029__testmultiplegenomes.RAST.CDS.553.
- ATP [cytosol] + H2O [cytosol] + Phosphate [extracellular space] -> ADP [cytosol] + 2 Phosphate [cytosol] + H+ [cytosol]. phosphate transporting ATPase (EC 3.6.3.27, 3.A.1.7.-, 7.3.2.1), encoded by (Latilactobacillus_curvatus_ELA204029__testmultiplegenomes.RAST.CDS.345 or Latilactobacillus_curvatus_ELA204029__testmultiplegenomes.RAST.CDS.1358) or Latilactobacillus_curvatus_ELA204029__testmultiplegenomes.RAST.CDS.346 or (Latilactobacillus_curvatus_ELA204029__testmultiplegenomes.RAST.CDS.348 or Latilactobacillus_curvatus_ELA204029__testmultiplegenomes.RAST.CDS.349) or (Latilactobacillus_curvatus_ELA204029__testmultiplegenomes.RAST.CDS.1294 or Latilactobacillus_curvatus_ELA204029__testmultiplegenomes.RAST.CDS.612 or Latilactobacillus_curvatus_ELA204029__testmultiplegenomes.RAST.CDS.138) or Latilactobacillus_curvatus_ELA204029__testmultiplegenomes.RAST.CDS.347.
- ATP [cytosol] + H2O [cytosol] + D-Glucose [extracellular space] -> ADP [cytosol] + Phosphate [cytosol] + H+ [cytosol] + D-Glucose [cytosol]. D Glucose ABC transport (EC 7.5.2.-), encoded by Latilactobacillus_curvatus_ELA204029__testmultiplegenomes.RAST.CDS.1498.
- ATP [cytosol] + H2O [cytosol] + Protoheme [extracellular space] <-> ADP [cytosol] + Phosphate [cytosol] + H+ [cytosol] + Protoheme [cytosol]. Heme transport via ABC system, encoded by unknown gene.
- ATP [cytosol] + H2O [cytosol] + Manganese [extracellular space] -> ADP [cytosol] + Phosphate [cytosol] + H+ [cytosol] + Manganese [cytosol]. ABC type manganese permease complex (EC 3.6.3.35, 3.A.1.15.-, 7.2.2.c), encoded by Latilactobacillus_curvatus_ELA204029__testmultiplegenomes.RAST.CDS.1194 and Latilactobacillus_curvatus_ELA204029__testmultiplegenomes.RAST.CDS.1196 and Latilactobacillus_curvatus_ELA204029__testmultiplegenomes.RAST.CDS.1195.
- ATP [cytosol] + H2O [cytosol] + Zinc [extracellular space] -> ADP [cytosol] + Phosphate [cytosol] + H+ [cytosol] + Zinc [cytosol]. zinc transport via ABC system (EC 3.A.1.15.-, 7.2.2.s), encoded by Latilactobacillus_curvatus_ELA204029__testmultiplegenomes.RAST.CDS.214 or Latilactobacillus_curvatus_ELA204029__testmultiplegenomes.RAST.CDS.216 or Latilactobacillus_curvatus_ELA204029__testmultiplegenomes.RAST.CDS.215.
- ATP [cytosol] + H2O [cytosol] + L-Glutamine [extracellular space] -> ADP [cytosol] + Phosphate [cytosol] + H+ [cytosol] + L-Glutamine [cytosol]. ATP phosphohydrolase polar amino acid importing (EC 3.6.3.21, 7.4.2.1), encoded by Latilactobacillus_curvatus_ELA204029__testmultiplegenomes.RAST.CDS.1138 or Latilactobacillus_curvatus_ELA204029__testmultiplegenomes.RAST.CDS.1138.
- L-Glutamine [extracellular space] + H+ [extracellular space] <-> H+ [cytosol] + L-Glutamine [cytosol]. TRANS RXNBWI 115637cemaizeexpGLN, encoded by unknown gene.
- ATP [cytosol] + H2O [cytosol] + Choline [extracellular space] -> ADP [cytosol] + Phosphate [cytosol] + H+ [cytosol] + Choline [cytosol]. choline transport via ABC system, encoded by Latilactobacillus_curvatus_ELA204029__testmultiplegenomes.RAST.CDS.895 or Latilactobacillus_curvatus_ELA204029__testmultiplegenomes.RAST.CDS.893 or Latilactobacillus_curvatus_ELA204029__testmultiplegenomes.RAST.CDS.894 or Latilactobacillus_curvatus_ELA204029__testmultiplegenomes.RAST.CDS.896.
- Choline [extracellular space] + H+ [extracellular space] <-> H+ [cytosol] + Choline [cytosol]. TRANS RXN 99cp, encoded by Latilactobacillus_curvatus_ELA204029__testmultiplegenomes.RAST.CDS.194.
- ATP [cytosol] + H2O [cytosol] + D-Ribose [extracellular space] -> ADP [cytosol] + Phosphate [cytosol] + H+ [cytosol] + D-Ribose [cytosol]. monosaccharide transporting ATPase (EC 3.6.3.17), encoded by Latilactobacillus_curvatus_ELA204029__testmultiplegenomes.RAST.CDS.1152 or Latilactobacillus_curvatus_ELA204029__testmultiplegenomes.RAST.CDS.1151.
- ATP [cytosol] + H2O [cytosol] + Putrescine [extracellular space] -> ADP [cytosol] + Phosphate [cytosol] + H+ [cytosol] + Putrescine [cytosol]. putrescine transport via ABC system (EC 3.6.3.31), encoded by Latilactobacillus_curvatus_ELA204029__testmultiplegenomes.RAST.CDS.756 or Latilactobacillus_curvatus_ELA204029__testmultiplegenomes.RAST.CDS.755 or Latilactobacillus_curvatus_ELA204029__testmultiplegenomes.RAST.CDS.758 or Latilactobacillus_curvatus_ELA204029__testmultiplegenomes.RAST.CDS.757.
- H+ [extracellular space] + Putrescine [extracellular space] <-> H+ [cytosol] + Putrescine [cytosol]. Transport of putrescine extracellular, encoded by unknown gene.
- ATP [cytosol] + H2O [cytosol] + Maltose [extracellular space] -> ADP [cytosol] + Phosphate [cytosol] + H+ [cytosol] + Maltose [cytosol]. TRANS RXNAVI 26732cebrachyexpCPD 3609 (EC 3.6.3.18, 3.6.3.19, 3.A.1.1.-), encoded by Latilactobacillus_curvatus_ELA204029__testmultiplegenomes.RAST.CDS.1498.
- ATP [cytosol] + H2O [cytosol] + L-Arabinose [extracellular space] -> ADP [cytosol] + Phosphate [cytosol] + H+ [cytosol] + L-Arabinose [cytosol]. L arabinose transport via ABC system, encoded by Latilactobacillus_curvatus_ELA204029__testmultiplegenomes.RAST.CDS.1498.
- ATP [cytosol] + H2O [cytosol] + Glycine betaine [extracellular space] -> ADP [cytosol] + Phosphate [cytosol] + H+ [cytosol] + Glycine betaine [cytosol]. Glycine betaine transport via ABC system (EC 3.A.1.12.-), encoded by (Latilactobacillus_curvatus_ELA204029__testmultiplegenomes.RAST.CDS.238 or Latilactobacillus_curvatus_ELA204029__testmultiplegenomes.RAST.CDS.834) or ((Latilactobacillus_curvatus_ELA204029__testmultiplegenomes.RAST.CDS.238 or Latilactobacillus_curvatus_ELA204029__testmultiplegenomes.RAST.CDS.834) and (Latilactobacillus_curvatus_ELA204029__testmultiplegenomes.RAST.CDS.833 or Latilactobacillus_curvatus_ELA204029__testmultiplegenomes.RAST.CDS.240) and (Latilactobacillus_curvatus_ELA204029__testmultiplegenomes.RAST.CDS.239 or Latilactobacillus_curvatus_ELA204029__testmultiplegenomes.RAST.CDS.833)).
- Glycine betaine [extracellular space] + H+ [extracellular space] <-> H+ [cytosol] + Glycine betaine [cytosol]. Glycine betaine transport via proton symport reversible (EC 2.A.1.6.-), encoded by Latilactobacillus_curvatus_ELA204029__testmultiplegenomes.RAST.CDS.194.
- ATP [cytosol] + H2O [cytosol] + D-Methionine [extracellular space] -> ADP [cytosol] + Phosphate [cytosol] + H+ [cytosol] + D-Methionine [cytosol]. D methionine transport via ABC system (EC 7.4.2.j), encoded by Latilactobacillus_curvatus_ELA204029__testmultiplegenomes.RAST.CDS.576 and Latilactobacillus_curvatus_ELA204029__testmultiplegenomes.RAST.CDS.577.
- ATP [cytosol] + H2O [cytosol] + Choline sulfate [extracellular space] -> ADP [cytosol] + Phosphate [cytosol] + H+ [cytosol] + Choline sulfate [cytosol]. Choline ABC transport, encoded by Latilactobacillus_curvatus_ELA204029__testmultiplegenomes.RAST.CDS.893.
- ATP [cytosol] + H2O [cytosol] + ctbt [extracellular space] -> ADP [cytosol] + Phosphate [cytosol] + H+ [cytosol] + ctbt [cytosol]. Crotono betaine ABC transport, encoded by (Latilactobacillus_curvatus_ELA204029__testmultiplegenomes.RAST.CDS.833 or Latilactobacillus_curvatus_ELA204029__testmultiplegenomes.RAST.CDS.240) and (Latilactobacillus_curvatus_ELA204029__testmultiplegenomes.RAST.CDS.239 or Latilactobacillus_curvatus_ELA204029__testmultiplegenomes.RAST.CDS.833) and (Latilactobacillus_curvatus_ELA204029__testmultiplegenomes.RAST.CDS.834 or Latilactobacillus_curvatus_ELA204029__testmultiplegenomes.RAST.CDS.238).
- ATP [cytosol] + H2O [cytosol] + butb [extracellular space] -> ADP [cytosol] + Phosphate [cytosol] + H+ [cytosol] + butb [cytosol]. Butyro betaine ABC transport, encoded by (Latilactobacillus_curvatus_ELA204029__testmultiplegenomes.RAST.CDS.834 or Latilactobacillus_curvatus_ELA204029__testmultiplegenomes.RAST.CDS.238) and (Latilactobacillus_curvatus_ELA204029__testmultiplegenomes.RAST.CDS.239 or Latilactobacillus_curvatus_ELA204029__testmultiplegenomes.RAST.CDS.833) and (Latilactobacillus_curvatus_ELA204029__testmultiplegenomes.RAST.CDS.833 or Latilactobacillus_curvatus_ELA204029__testmultiplegenomes.RAST.CDS.240).
- ATP [cytosol] + H2O [cytosol] + Iron (Fe3+) [extracellular space] -> ADP [cytosol] + Phosphate [cytosol] + H+ [cytosol] + Iron (Fe3+) [cytosol]. ATP phosphohydrolase ferric ion transporting (EC 3.6.3.30, 7.2.2.e), encoded by unknown gene.
- H+ [extracellular space] + Uracil [extracellular space] <-> H+ [cytosol] + Uracil [cytosol]. Uracil permease (EC 2.A.40.-.-), encoded by Latilactobacillus_curvatus_ELA204029__testmultiplegenomes.RAST.CDS.671 or Latilactobacillus_curvatus_ELA204029__testmultiplegenomes.RAST.CDS.117 or Latilactobacillus_curvatus_ELA204029__testmultiplegenomes.RAST.CDS.117.
- H+ [extracellular space] + Xanthine [extracellular space] <-> H+ [cytosol] + Xanthine [cytosol]. TRANS RXN 206ce (EC 2.A.40.-.-), encoded by Latilactobacillus_curvatus_ELA204029__testmultiplegenomes.RAST.CDS.1657 or Latilactobacillus_curvatus_ELA204029__testmultiplegenomes.RAST.CDS.234 or Latilactobacillus_curvatus_ELA204029__testmultiplegenomes.RAST.CDS.1656.
- 2 H+ [cytosol] + Sodium [extracellular space] <-> 2 H+ [extracellular space] + Sodium [cytosol]. TRANS RXNBWI 115525cemaizeexpNA plus, encoded by (Latilactobacillus_curvatus_ELA204029__testmultiplegenomes.RAST.CDS.731 or Latilactobacillus_curvatus_ELA204029__testmultiplegenomes.RAST.CDS.1512) or (Latilactobacillus_curvatus_ELA204029__testmultiplegenomes.RAST.CDS.731 or Latilactobacillus_curvatus_ELA204029__testmultiplegenomes.RAST.CDS.1512) or Latilactobacillus_curvatus_ELA204029__testmultiplegenomes.RAST.CDS.750 or Latilactobacillus_curvatus_ELA204029__testmultiplegenomes.RAST.CDS.1300 or Latilactobacillus_curvatus_ELA204029__testmultiplegenomes.RAST.CDS.895 or Latilactobacillus_curvatus_ELA204029__testmultiplegenomes.RAST.CDS.894 or Latilactobacillus_curvatus_ELA204029__testmultiplegenomes.RAST.CDS.896 or Latilactobacillus_curvatus_ELA204029__testmultiplegenomes.RAST.CDS.1130.
- Citrate [extracellular space] + H+ [extracellular space] <-> H+ [cytosol] + Citrate [cytosol]. Transport of citrate extracellular (EC 2.A.1.6.-), encoded by Latilactobacillus_curvatus_ELA204029__testmultiplegenomes.RAST.CDS.505.
- L-Aspartate [extracellular space] + H+ [extracellular space] <-> H+ [cytosol] + L-Aspartate [cytosol]. TRANS RXNBWI 115637cemaizeexpL ASPARTATE, encoded by Latilactobacillus_curvatus_ELA204029__testmultiplegenomes.RAST.CDS.1602.
- ATP [cytosol] + H2O [cytosol] + L-Methionine [extracellular space] -> ADP [cytosol] + Phosphate [cytosol] + H+ [cytosol] + L-Methionine [cytosol]. nonpolar amino acid transporting ATPase (EC 3.6.3.22), encoded by (Latilactobacillus_curvatus_ELA204029__testmultiplegenomes.RAST.CDS.577 and Latilactobacillus_curvatus_ELA204029__testmultiplegenomes.RAST.CDS.576) or Latilactobacillus_curvatus_ELA204029__testmultiplegenomes.RAST.CDS.578.
- H+ [extracellular space] + L-Methionine [extracellular space] <-> H+ [cytosol] + L-Methionine [cytosol]. TRANS RXNBWI 115637cemaizeexpMET, encoded by unknown gene.
- ATP [cytosol] + H2O [cytosol] + Biotin [extracellular space] -> ADP [cytosol] + Phosphate [cytosol] + H+ [cytosol] + Biotin [cytosol]. Biotin ABC transporter, encoded by Latilactobacillus_curvatus_ELA204029__testmultiplegenomes.RAST.CDS.17.
- Biotin [extracellular space] + H+ [extracellular space] <-> H+ [cytosol] + Biotin [cytosol]. Biotin uptake, encoded by unknown gene.
- D-Glucose [extracellular space] + Phosphoenolpyruvate [cytosol] -> Pyruvate [cytosol] + D-Glucose 6-phosphate [cytosol]. D glucose transport via PEP Pyr PTS, encoded by Latilactobacillus_curvatus_ELA204029__testmultiplegenomes.RAST.CDS.1110 or Latilactobacillus_curvatus_ELA204029__testmultiplegenomes.RAST.CDS.1111.
- H+ [extracellular space] + L-Leucine [extracellular space] <-> H+ [cytosol] + L-Leucine [cytosol]. TRANS RXNBWI 115637cemaizeexpLEU, encoded by unknown gene.
- H+ [extracellular space] + L-Isoleucine [extracellular space] <-> H+ [cytosol] + L-Isoleucine [cytosol]. TRANS RXNBWI 115637cemaizeexpILE, encoded by unknown gene.
- Folate [extracellular space] + H+ [extracellular space] <-> H+ [cytosol] + Folate [cytosol]. folate transport via proton simport, encoded by unknown gene.
- L-Glutamate [extracellular space] + H+ [extracellular space] <-> H+ [cytosol] + L-Glutamate [cytosol]. TRANS RXNBWI 115637cemaizeexpGLT, encoded by Latilactobacillus_curvatus_ELA204029__testmultiplegenomes.RAST.CDS.1602.
- H+ [extracellular space] + L-Histidine [extracellular space] <-> H+ [cytosol] + L-Histidine [cytosol]. TRANS RXNBWI 115637cemaizeexpHIS, encoded by unknown gene.
- H+ [extracellular space] + L-Threonine [extracellular space] <-> H+ [cytosol] + L-Threonine [cytosol]. TRANS RXNBWI 115637cemaizeexpTHR, encoded by unknown gene.
- H+ [extracellular space] + L-Tyrosine [extracellular space] <-> H+ [cytosol] + L-Tyrosine [cytosol]. TRANS RXNBWI 115637cemaizeexpTYR (EC 2.A.3.1.-), encoded by unknown gene.
- L-Arginine [extracellular space] + H+ [extracellular space] <-> H+ [cytosol] + L-Arginine [cytosol]. TRANS RXNBWI 115637cemaizeexpARG, encoded by unknown gene.
- L-Arginine [extracellular space] + Ornithine [cytosol] <-> Ornithine [extracellular space] + L-Arginine [cytosol]. arginineornithine antiporter periplasm, encoded by Latilactobacillus_curvatus_ELA204029__testmultiplegenomes.RAST.CDS.1727 or Latilactobacillus_curvatus_ELA204029__testmultiplegenomes.RAST.CDS.1763.
- H+ [extracellular space] + L-Phenylalanine [extracellular space] <-> H+ [cytosol] + L-Phenylalanine [cytosol]. TRANS RXNBWI 115637cemaizeexpPHE (EC 2.A.3.1.-), encoded by unknown gene.
- H+ [extracellular space] + L-Serine [extracellular space] <-> H+ [cytosol] + L-Serine [cytosol]. TRANS RXNBWI 115637cemaizeexpSER (EC 2.A.42.-.-), encoded by unknown gene.
- H+ [extracellular space] + pnto_R [extracellular space] <-> H+ [cytosol] + pnto_R [cytosol]. Pantothenate reversible transport via proton symport, encoded by unknown gene.
- Nicotinate [extracellular space] <-> Nicotinate [cytosol]. Nicotinate transport Plasma membrane, encoded by unknown gene.
- Adenosine [extracellular space] + H+ [extracellular space] -> H+ [cytosol] + Adenosine [cytosol]. TRANS RXN 203ce, encoded by unknown gene.
- H2O [extracellular space] <-> H2O [cytosol]. TRANS RXNBWI 115401cemaizeexpOH, encoded by unknown gene.
- CO2 [extracellular space] <-> CO2 [cytosol]. CO2 transporter via diffusion, encoded by unknown gene.
- O2 [extracellular space] -> O2 [cytosol]. TRANS RXNAVI 26568ce, encoded by unknown gene.
- H+ [cytosol] + Acetate [cytosol] -> Acetate [extracellular space] + H+ [extracellular space]. acetate reversible transport via proton symport (EC 2.A.1.13.-), encoded by unknown gene.
- L-Alanine [extracellular space] + H+ [extracellular space] <-> H+ [cytosol] + L-Alanine [cytosol]. TRANS RXNBWI 115637cemaizeexpL ALPHA ALANINE, encoded by unknown gene.
- D Arabinose [extracellular space] -> D Arabinose [cytosol]. Transport of arabinose low affinity extracellular, encoded by unknown gene.
- ATP [cytosol] + H2O [cytosol] + ARSENOBETAINE C5H11AsO2 [extracellular space] -> ADP [cytosol] + Phosphate [cytosol] + H+ [cytosol] + ARSENOBETAINE C5H11AsO2 [cytosol]. arsenobetaine transport in via ABC system, encoded by (Latilactobacillus_curvatus_ELA204029__testmultiplegenomes.RAST.CDS.834 or Latilactobacillus_curvatus_ELA204029__testmultiplegenomes.RAST.CDS.238) and (Latilactobacillus_curvatus_ELA204029__testmultiplegenomes.RAST.CDS.240 or Latilactobacillus_curvatus_ELA204029__testmultiplegenomes.RAST.CDS.833) and (Latilactobacillus_curvatus_ELA204029__testmultiplegenomes.RAST.CDS.239 or Latilactobacillus_curvatus_ELA204029__testmultiplegenomes.RAST.CDS.833).
- L-Asparagine [extracellular space] + H+ [extracellular space] <-> H+ [cytosol] + L-Asparagine [cytosol]. TRANS RXNBWI 115637cemaizeexpASN, encoded by unknown gene.
- H+ [cytosol] + Calcium [extracellular space] -> H+ [extracellular space] + Calcium [cytosol]. calcium transport inout via proton antiporter (EC 2.A.19.-.-), encoded by unknown gene.
- ATP [cytosol] + H2O [cytosol] + Cadmium [cytosol] -> ADP [cytosol] + Phosphate [cytosol] + H+ [cytosol] + Cadmium [extracellular space]. Cadmium translocating P type ATPase (EC 3.6.3.3, 3.6.3.46, 3.A.3.-.-), encoded by Latilactobacillus_curvatus_ELA204029__testmultiplegenomes.RAST.CDS.1570 or Latilactobacillus_curvatus_ELA204029__testmultiplegenomes.RAST.CDS.97 or Latilactobacillus_curvatus_ELA204029__testmultiplegenomes.RAST.CDS.1108.
- Chorismate [extracellular space] + H+ [extracellular space] -> H+ [cytosol] + Chorismate [cytosol]. chorismate transport inout via proton symport, encoded by unknown gene.
- Cytosine [extracellular space] + H+ [extracellular space] <-> H+ [cytosol] + Cytosine [cytosol]. TRANS RXN 199ce, encoded by Latilactobacillus_curvatus_ELA204029__testmultiplegenomes.RAST.CDS.671.
- D-Gluconate [extracellular space] + H+ [extracellular space] <-> H+ [cytosol] + D-Gluconate [cytosol]. D gluconate transport via proton symport reversible, encoded by Latilactobacillus_curvatus_ELA204029__testmultiplegenomes.RAST.CDS.231.
- Glycine [extracellular space] + H+ [extracellular space] <-> H+ [cytosol] + Glycine [cytosol]. TRANS RXNBWI 115637cemaizeexpGLY (EC 2.A.3.1.-), encoded by unknown gene.
- H+ [extracellular space] + L-Malate [extracellular space] <-> H+ [cytosol] + L-Malate [cytosol]. Maltose permease MAL31 (EC 2.A.56.-.-), encoded by Latilactobacillus_curvatus_ELA204029__testmultiplegenomes.RAST.CDS.505.
- ATP [cytosol] + H2O [cytosol] + L-Methionine Sulfoxide [extracellular space] -> ADP [cytosol] + Phosphate [cytosol] + H+ [cytosol] + L-Methionine Sulfoxide [cytosol]. L methionine S oxide transport via ABC system, encoded by Latilactobacillus_curvatus_ELA204029__testmultiplegenomes.RAST.CDS.576 and Latilactobacillus_curvatus_ELA204029__testmultiplegenomes.RAST.CDS.577.
- ATP [cytosol] + H2O [cytosol] + L-methionine-R-sulfoxide [extracellular space] -> ADP [cytosol] + Phosphate [cytosol] + H+ [cytosol] + L-methionine-R-sulfoxide [cytosol]. L methionine R oxide transport via ABC system, encoded by Latilactobacillus_curvatus_ELA204029__testmultiplegenomes.RAST.CDS.577 and Latilactobacillus_curvatus_ELA204029__testmultiplegenomes.RAST.CDS.576.
- H+ [extracellular space] + Manganese [extracellular space] -> H+ [cytosol] + Manganese [cytosol]. manganese transport in via proton symport (EC 2.A.55.-.-), encoded by Latilactobacillus_curvatus_ELA204029__testmultiplegenomes.RAST.CDS.182 or Latilactobacillus_curvatus_ELA204029__testmultiplegenomes.RAST.CDS.232.
- H+ [extracellular space] + L-Proline [extracellular space] <-> H+ [cytosol] + L-Proline [cytosol]. TRANS RXNBWI 115637cemaizeexpPRO, encoded by unknown gene.
- H+ [extracellular space] + Riboflavin [extracellular space] <-> H+ [cytosol] + Riboflavin [cytosol]. riboflavin transport in via proton symport, encoded by Latilactobacillus_curvatus_ELA204029__testmultiplegenomes.RAST.CDS.47.
- H+ [extracellular space] + Sulfate [extracellular space] -> H+ [cytosol] + Sulfate [cytosol]. sulfate transport in via proton symport (EC 2.A.53.-.-), encoded by unknown gene.
- H+ [extracellular space] + L-Tryptophan [extracellular space] <-> H+ [cytosol] + L-Tryptophan [cytosol]. TRANS RXNBWI 115637cemaizeexpTRP (EC 2.A.3.1.-), encoded by unknown gene.
- H+ [extracellular space] + L-Valine [extracellular space] <-> H+ [cytosol] + L-Valine [cytosol]. TRANS RXNBWI 115637cemaizeexpVAL, encoded by unknown gene.
- Allantoin [extracellular space] + H+ [extracellular space] <-> H+ [cytosol] + Allantoin [cytosol]. allantoin transport in via proton symport, encoded by Latilactobacillus_curvatus_ELA204029__testmultiplegenomes.RAST.CDS.671.
- 1,2-Diacyl-sn-glycerol (dioctadecanoyl, n-C18:0) [extracellular space] -> 1,2-Diacyl-sn-glycerol (dioctadecanoyl, n-C18:0) [cytosol]. 1 2 diacylglycerol transport via flipping periplasm to cytoplasm n C18 0, encoded by unknown gene.
- ATP [cytosol] + H2O [cytosol] + Cob(I)alamin [extracellular space] <-> ADP [cytosol] + Phosphate [cytosol] + H+ [cytosol] + Cob(I)alamin [cytosol]. ABC 5 RXNcp (EC 3.6.3.33), encoded by unknown gene.
- H+ [cytosol] + 2 Chloride [extracellular space] <-> H+ [extracellular space] + 2 Chloride [cytosol]. Chlorideproton antiport, encoded by Latilactobacillus_curvatus_ELA204029__testmultiplegenomes.RAST.CDS.804.
- Co2+ [cytosol] <-> Co2+ [extracellular space]. cobalt Co plus 2 transport via diffusion extracellular to periplasm, encoded by Latilactobacillus_curvatus_ELA204029__testmultiplegenomes.RAST.CDS.317 or Latilactobacillus_curvatus_ELA204029__testmultiplegenomes.RAST.CDS.1888 or Latilactobacillus_curvatus_ELA204029__testmultiplegenomes.RAST.CDS.889.
- L-Carnitine [extracellular space] + H+ [extracellular space] <-> H+ [cytosol] + L-Carnitine [cytosol]. L carnitine outward transport H plus antiport, encoded by Latilactobacillus_curvatus_ELA204029__testmultiplegenomes.RAST.CDS.194.
- Dodecanoate (n-C12:0) [extracellular space] -> Dodecanoate (n-C12:0) [cytosol]. Fatty acid dodecanoate transport via facilitated irreversible diffusion extracellular to periplasm, encoded by unknown gene.
- Hydrogen [cytosol] <-> Hydrogen [extracellular space]. hydrogen transport via diffusion extracellular to periplasm, encoded by unknown gene.
- ATP [cytosol] + H2O [cytosol] + Mercury charged 2 [cytosol] -> ADP [cytosol] + Phosphate [cytosol] + H+ [cytosol] + Mercury charged 2 [extracellular space]. Mercury Hg plus 2 ABC transporter periplasm, encoded by Latilactobacillus_curvatus_ELA204029__testmultiplegenomes.RAST.CDS.1108 or Latilactobacillus_curvatus_ELA204029__testmultiplegenomes.RAST.CDS.97 or Latilactobacillus_curvatus_ELA204029__testmultiplegenomes.RAST.CDS.1570.
- H+ [extracellular space] + Thiamin [extracellular space] <-> H+ [cytosol] + Thiamin [cytosol]. Thiamine transporter, encoded by Latilactobacillus_curvatus_ELA204029__testmultiplegenomes.RAST.CDS.671.
- L-Cysteine [extracellular space] + H+ [extracellular space] <-> H+ [cytosol] + L-Cysteine [cytosol]. TRANS RXNBWI 115637cemaizeexpCYS, encoded by unknown gene.
- S-Adenosyl-L-methionine [extracellular space] + H+ [extracellular space] <-> H+ [cytosol] + S-Adenosyl-L-methionine [cytosol]. S adenosylmethionine permease SAM3, encoded by unknown gene.
- 5-Amino-4-oxopentanoate [extracellular space] + H+ [extracellular space] -> H+ [cytosol] + 5-Amino-4-oxopentanoate [cytosol]. GABA specific permease, encoded by unknown gene.
- 2.8 H+ [extracellular space] + NAD+ [cytosol] + 2-Demethylmenaquinol 8 [cytosol] -> 3.8 H+ [cytosol] + NADH [cytosol] + 2-Demethylmenaquinone 8 [cytosol]. NADH dehydrogenase demethylmenaquinone 8 28 protons (EC 1.6.5.3), encoded by unknown gene.
- H+ [extracellular space] + Tetradecanoate (n-C14:0) [extracellular space] -> H+ [cytosol] + Tetradecanoate (n-C14:0) [cytosol]. Tetradecanoate transport via proton symport, encoded by unknown gene.
- ATP [cytosol] + H2O [cytosol] + Pb [cytosol] -> ADP [cytosol] + Phosphate [cytosol] + H+ [cytosol] + Pb [extracellular space]. Lead Pb plus 2 ABC transporter, encoded by Latilactobacillus_curvatus_ELA204029__testmultiplegenomes.RAST.CDS.1570 or Latilactobacillus_curvatus_ELA204029__testmultiplegenomes.RAST.CDS.1108 or Latilactobacillus_curvatus_ELA204029__testmultiplegenomes.RAST.CDS.97.
- Methane [extracellular space] <-> Methane [cytosol]. Methane Transport, encoded by unknown gene.
- Methanol [extracellular space] <-> Methanol [cytosol]. Methanol diffusion, encoded by unknown gene.
- 4-Hydroxybenzoate [extracellular space] + H+ [extracellular space] -> H+ [cytosol] + 4-Hydroxybenzoate [cytosol]. 4 Hydroxybenzoate transport via proton symport, encoded by unknown gene.
- Pyridoxal [extracellular space] <-> Pyridoxal [cytosol]. Pyridoxal transport, encoded by unknown gene.
- ATP [cytosol] + H2O [cytosol] + glycys [extracellular space] -> ADP [cytosol] + Phosphate [cytosol] + H+ [cytosol] + glycys [cytosol]. Gly Cys ABC transporters (EC 3.A.1.5.-), encoded by Latilactobacillus_curvatus_ELA204029__testmultiplegenomes.RAST.CDS.497 or Latilactobacillus_curvatus_ELA204029__testmultiplegenomes.RAST.CDS.498.
- S-Ribosyl-L-homocysteine [cytosol] -> S-Ribosyl-L-homocysteine [extracellular space]. S Adenosyl L homocysteine transporter, encoded by unknown gene.
- ATP [cytosol] + H2O [cytosol] + Spermidine [extracellular space] -> ADP [cytosol] + Phosphate [cytosol] + H+ [cytosol] + Spermidine [cytosol]. spermidine transport via ABC system (EC 3.6.3.31), encoded by Latilactobacillus_curvatus_ELA204029__testmultiplegenomes.RAST.CDS.756 or Latilactobacillus_curvatus_ELA204029__testmultiplegenomes.RAST.CDS.755 or Latilactobacillus_curvatus_ELA204029__testmultiplegenomes.RAST.CDS.758 or Latilactobacillus_curvatus_ELA204029__testmultiplegenomes.RAST.CDS.757.
- H+ [extracellular space] + Spermidine [cytosol] <-> H+ [cytosol] + Spermidine [extracellular space]. spermidine transport in via proton antiport, encoded by unknown gene.
- Potassium [cytosol] -> Potassium [extracellular space]. TRANS RXN 187ce (EC 1.A.1.-.-), encoded by Latilactobacillus_curvatus_ELA204029__testmultiplegenomes.RAST.CDS.1583.
- H+ [extracellular space] + Potassium [extracellular space] <-> H+ [cytosol] + Potassium [cytosol]. TRANS RXN 3ce (EC 2.A.37.-.-), encoded by Latilactobacillus_curvatus_ELA204029__testmultiplegenomes.RAST.CDS.627.
- H+ [extracellular space] + L-Lysine [cytosol] -> H+ [cytosol] + L-Lysine [extracellular space]. L lysine transport out via proton antiport reversible, encoded by unknown gene.
- H+ [extracellular space] + L-Lysine [extracellular space] <-> H+ [cytosol] + L-Lysine [cytosol]. TRANS RXN 58cp, encoded by Latilactobacillus_curvatus_ELA204029__testmultiplegenomes.RAST.CDS.1622.
- ATP [cytosol] + H2O [cytosol] + Copper [cytosol] -> ADP [cytosol] + Phosphate [cytosol] + H+ [cytosol] + Copper [extracellular space]. Copper transporting ATPase (EC 3.6.3.-, 3.6.3.4, 3.A.3.-.-), encoded by Latilactobacillus_curvatus_ELA204029__testmultiplegenomes.RAST.CDS.97 or Latilactobacillus_curvatus_ELA204029__testmultiplegenomes.RAST.CDS.1108 or Latilactobacillus_curvatus_ELA204029__testmultiplegenomes.RAST.CDS.1570.
- ATP [cytosol] + H2O [cytosol] + Copper [extracellular space] -> ADP [cytosol] + Phosphate [cytosol] + H+ [cytosol] + Copper [cytosol]. Copper transport via ABC system, encoded by Latilactobacillus_curvatus_ELA204029__testmultiplegenomes.RAST.CDS.97 or Latilactobacillus_curvatus_ELA204029__testmultiplegenomes.RAST.CDS.1108 or Latilactobacillus_curvatus_ELA204029__testmultiplegenomes.RAST.CDS.1570.
- Magnesium [cytosol] <-> Magnesium [extracellular space]. TRANS RXN 141ce (EC 1.A.35.-.-), encoded by Latilactobacillus_curvatus_ELA204029__testmultiplegenomes.RAST.CDS.317 or Latilactobacillus_curvatus_ELA204029__testmultiplegenomes.RAST.CDS.1888 or Latilactobacillus_curvatus_ELA204029__testmultiplegenomes.RAST.CDS.889.
- ATP [cytosol] + H2O [cytosol] + Magnesium [extracellular space] -> ADP [cytosol] + Phosphate [cytosol] + H+ [cytosol] + Magnesium [cytosol]. Mg2 plus importing ATPase (EC 3.6.3.2, 7.2.2.m), encoded by unknown gene.
- Ubiquinol-8 [cytosol] + 2 cytcox [cytosol] -> 2 H+ [extracellular space] + Ubiquinone-8 [cytosol] + 2 cytcr [cytosol]. cytochrome c reductase ubiquinol 2 protons, encoded by unknown gene.
- 6 H+ [cytosol] + 0.5 O2 [cytosol] + cytcr [cytosol] -> H2O [cytosol] + 4 H+ [extracellular space] + cytcox [cytosol]. cytochrome c oxidase 2 protons translocated, encoded by unknown gene.